One subsystem of iSFV_1184 (pascalaldo/bigg_models_data), a genome-scale metabolic model of an organism or community that the file does not name: 10 reactions and 18 genes.

1. acetate kinase, EC 2.7.2.1, 2.7.2.15
   ATP + Acetate <=> ADP + Acetyl phosphate  (cytosol)
   Genes: SFV_3156 or SFV_2363 or SFV_1851

2. phosphotransacetylase, EC 2.3.1.8
   Phosphate + Acetyl-CoA <=> CoA + Acetyl phosphate  (cytosol)
   Genes: SFV_2364

3. acetyl-CoA synthetase, EC 6.2.1.1
   CoA + Acetate + ATP => Acetyl-CoA + AMP + Diphosphate  (cytosol)
   Genes: SFV_4142

4. acetaldehyde dehydrogenase (acetylating), EC 1.2.1.10
   Acetaldehyde + CoA + NAD+ <=> Acetyl-CoA + H+ + NADH  (cytosol)
   Genes: SFV_1253

5. pyruvate synthase
   CoA + Pyruvate + 2 flavodoxin semi oxidized <=> Acetyl-CoA + 2 Flavodoxin reduced + H+ + CO2  (cytosol)
   Genes: (SFV_0647 and SFV_1811) or (SFV_2943 and SFV_1811)

6. alcohol dehydrogenase (ethanol), EC 1.1.1.1, 1.1.1.71
   NAD+ + Ethanol <=> Acetaldehyde + H+ + NADH  (cytosol)
   Genes: SFV_1253

7. D-lactate dehydrogenase, EC 1.1.1.28
   NAD+ + D-Lactate <=> Pyruvate + H+ + NADH  (cytosol)
   Genes: SFV_2209 or SFV_1805

8. pyruvate formate lyase, EC 2.3.1.54
   CoA + Pyruvate => Formate + Acetyl-CoA  (cytosol)
   Genes: (SFV_0902 and SFV_0903) or (SFV_0902 and SFV_3155) or (SFV_4020 and SFV_4021) or ((SFV_0902 and SFV_0903) and SFV_2642)

9. Pyruvate flavodoxin oxidoreductase, EC 1.2.7.-, 1.2.7.1
   CoA + flavodoxin-oxidized + Pyruvate + H+ => flavodoxin-reduced + Acetyl-CoA + CO2  (cytosol)
   Genes: (SFV_0647 and SFV_1811) or (SFV_2943 and SFV_1811)

10. oxaloacetate decarboxylase, EC 1.1.1.38, 1.1.1.40, 4.1.1.3
   Oxaloacetate + H+ => Pyruvate + CO2  (cytosol)
   Genes: SFV_1852

Genes: SFV_1253, SFV_3156, SFV_2363, SFV_1851, SFV_4142, SFV_2209, SFV_1805, SFV_1852, SFV_0902, SFV_0903, SFV_3155, SFV_4020, SFV_4021, SFV_2642, SFV_0647, SFV_1811, SFV_2943, SFV_2364

Subsystem: Pyruvate Metabolism